Transport reactions in Homo sapiens (part 8 of 21)
Subsystem of blankName (saracardoso/Metabolic_Models), a genome-scale metabolic model of Homo sapiens. It holds 4034 reactions and 586 genes.

1216. MAR00407
   ATP [cytosol] + dihomo-gamma-linolenate [cytosol] + H2O [cytosol] => ADP [cytosol] + dihomo-gamma-linolenate [extracellular] + H+ [cytosol] + Pi [cytosol]
   Genes: ABCA1
   Evidence: PMID 16858612 Closed in the default model.

1217. MAR00404
   dihomo-gamma-linolenate [extracellular] => dihomo-gamma-linolenate [cytosol]
   Genes: SLC27A6 or FABP3 or SLC27A1 or CD36 or SLC27A3 or FABP2 or FABP1 or FABP7 or FABP5 or SLC27A4 or FABP6 or FABP4 or FABP12 or FABP9
   Evidence: PMID 12856180, 12883891, 11023036, 1554704, 18021224, 4553030, 793184, 8725559, 8781017, 12739169

1218. Utilized Transport (MAR02476)
   L-carnitine [endoplasmic reticulum] + palmitolate [cytosol] => L-carnitine [cytosol] + palmitolate [endoplasmic reticulum]
   Evidence: PMID 17466261 Closed in the default model.

1219. MAR00351
   ATP [cytosol] + H2O [cytosol] + linolenate [cytosol] => ADP [cytosol] + H+ [cytosol] + linolenate [extracellular] + Pi [cytosol]
   Genes: ABCA1
   Evidence: PMID 16858612 Closed in the default model.

1220. MAR00348
   linolenate [extracellular] => linolenate [cytosol]
   Genes: SLC27A6 or FABP3 or SLC27A1 or CD36 or SLC27A3 or FABP2 or FABP1 or FABP7 or FABP5 or SLC27A4 or FABP6 or FABP4 or FABP12 or FABP9
   Evidence: PMID 12883891, 12856180, 11023036, 1554704, 18021224, 4553030, 793184, 8725559, 8781017, 12739169

1221. Transport of Octadecenoyl Coeznyme A into the Enterocytes (MAR07155)
   2 oleate [cytosol] <=> 2 oleate [endoplasmic reticulum]
   Genes: FABP1
   Evidence: PMID 9555061, 18511927, 9054409, 9082452, 19019918

1222. Palmitate Er Export (MAR01435)
   palmitate [endoplasmic reticulum] => palmitate [cytosol] Closed in the default model.

1223. MAR00224
   ATP [cytosol] + H2O [cytosol] + palmitate [cytosol] => ADP [cytosol] + H+ [cytosol] + palmitate [extracellular] + Pi [cytosol]
   Genes: ABCA1
   Evidence: PMID 16858612

1224. MAR00216
   palmitate [extracellular] => palmitate [cytosol]
   Genes: SLC27A6 or FABP3 or SLC27A1 or CD36 or SLC27A3 or FABP2 or FABP1 or FABP7 or FABP5 or SLC27A4 or FABP6 or FABP4 or FABP12 or FABP9
   Evidence: PMID 12883891, 12856180, 11023036, 1554704, 18021224, 4553030, 793184, 8725559, 8781017, 12739169 Closed in the default model.

1225. ATP-Binding Cassette (ABC) Tcdb:3.A.1.203.3 (MAR02425)
   ATP [cytosol] + H2O [cytosol] + palmitate [cytosol] => ADP [cytosol] + H+ [cytosol] + palmitate [peroxisome] + Pi [cytosol]
   Genes: ABCD1
   Evidence: PMID 18619829

1226. MAR09678
   palmitate [peroxisome] => palmitate [cytosol]

1227. MAR08939, EC 6.2.1.-
   Na+ [extracellular] + palmitate [extracellular] => Na+ [cytosol] + palmitate [cytosol]
   Genes: SLC27A6 or SLC27A1 or SLC27A3 or SLC27A4 Closed in the default model.

1228. Transport of Hexadecanoate (MAR07157)
   ATP [cytosol] + CoA [cytosol] + palmitate [extracellular] => AMP [cytosol] + palmitoyl-CoA [cytosol] + PPi [cytosol]
   Genes: SLC27A4
   Evidence: PMID 10518211, 20086080, 12856180, 26635907 Closed in the default model.

1229. MAR03011
   ATP [cytosol] + H2O [cytosol] + palmitoyl-CoA [cytosol] => ADP [cytosol] + H+ [cytosol] + palmitoyl-CoA [peroxisome] + Pi [cytosol]
   Genes: IDH3G or PDZD4 or ABCD1 or SLC6A8 or PNCK or DUSP9 or SSR4 or SRPK3 or BCAP31 or PLXNB3 or L1CAM
   Evidence: PMID 18619829 Closed in the default model.

1230. Fatty Acid Intracellular Transport (MAR01633)
   palmitoyl-CoA [cytosol] => palmitoyl-CoA [peroxisome] Closed in the default model.

1231. Transport of Palmitoyl Coenzyme A (MAR07190)
   2 palmitoyl-CoA [cytosol] <=> 2 palmitoyl-CoA [endoplasmic reticulum]
   Genes: FABP1
   Evidence: PMID 9555061, 18511927, 9054409, 9082452, 19019918

1232. MAR00225
   palmitolate [extracellular] => palmitolate [cytosol]
   Genes: SLC27A6 or FABP3 or SLC27A1 or CD36 or SLC27A3 or FABP2 or FABP1 or FABP7 or FABP5 or SLC27A4 or FABP6 or FABP4 or FABP12 or FABP9
   Evidence: PMID 12856180, 12883891, 11023036, 1554704, 18021224, 4553030, 793184, 8725559, 8781017, 12739169 Closed in the default model.

1233. MAR00231
   ATP [cytosol] + H2O [cytosol] + palmitolate [cytosol] => ADP [cytosol] + H+ [cytosol] + palmitolate [extracellular] + Pi [cytosol]
   Genes: ABCA1
   Evidence: PMID 16858612 Closed in the default model.

1234. MAR05443
   ATP [cytosol] + glutathionyl-leukotriene C4 [cytosol] + H2O [cytosol] => ADP [cytosol] + glutathionyl-leukotriene C4 [extracellular] + H+ [cytosol] + Pi [cytosol]
   Genes: ABCC5

1235. MAR06123
   arachidonate [extracellular] + glutathionyl-leukotriene C4 [cytosol] + HCO3- [cytosol] => arachidonate [cytosol] + glutathionyl-leukotriene C4 [extracellular] + HCO3- [extracellular]
   Genes: SLCO1B1
   Evidence: PMID 14579113, 11076396 Closed in the default model.

1236. MAR00411
   arachidonate [cytosol] + ATP [cytosol] + H2O [cytosol] => ADP [cytosol] + arachidonate [extracellular] + H+ [cytosol] + Pi [cytosol]
   Genes: ABCA1
   Evidence: PMID 16858612 Closed in the default model.

1237. MAR00408
   arachidonate [extracellular] => arachidonate [cytosol]
   Genes: SLC27A6 or FABP3 or SLC27A1 or CD36 or SLC27A3 or FABP2 or FABP1 or FABP7 or FABP5 or SLC27A4 or FABP6 or FABP4 or FABP12 or FABP9
   Evidence: PMID 12883891, 12856180, 11023036, 1554704, 18021224, 4553030, 793184, 8725559, 8781017, 12739169 Closed in the default model.

1238. MAR00984
   arachidonate [cytosol] <=> arachidonate [nucleus]

1239. Intracellular Transport (MAR00078)
   arachidonate [cytosol] => arachidonate [endoplasmic reticulum] Closed in the default model.

1240. ATP-Binding Cassette (ABC) Tcdb:3.A.1.203.3 (MAR02424)
   arachidonate [cytosol] + ATP [cytosol] + H2O [cytosol] => ADP [cytosol] + arachidonate [peroxisome] + H+ [cytosol] + Pi [cytosol]
   Genes: ABCD1
   Evidence: PMID 18619829

1241. MAR06124
   arachidonate [extracellular] + HCO3- [cytosol] + S-glutathionyl-2-4-dinitrobenzene [cytosol] => arachidonate [cytosol] + HCO3- [extracellular] + S-glutathionyl-2-4-dinitrobenzene [extracellular]
   Genes: SLCO1B1
   Evidence: PMID 14579113, 11076396 Closed in the default model.

1242. MAR06125
   arachidonate [extracellular] + HCO3- [cytosol] + S-glutathionyl-ethacrynic acid [cytosol] => arachidonate [cytosol] + HCO3- [extracellular] + S-glutathionyl-ethacrynic acid [extracellular]
   Genes: SLCO1B1
   Evidence: PMID 14579113, 11076396 Closed in the default model.

1243. MAR06218
   arachidonate [extracellular] + GSH [cytosol] + HCO3- [cytosol] => arachidonate [cytosol] + GSH [extracellular] + HCO3- [extracellular]
   Genes: SLCO2A1
   Evidence: PMID 11076394, 11076396, 14579113 Closed in the default model.

1244. MAR08943, EC 6.2.1.-
   arachidonate [extracellular] + Na+ [extracellular] => arachidonate [cytosol] + Na+ [cytosol]
   Genes: SLC27A6 or SLC27A1 or SLC27A3 or SLC27A4 Closed in the default model.

1245. Arachidonate (N-C18:1) Transport by FATP (MAR09870)
   arachidonate [extracellular] + ATP [cytosol] + CoA [cytosol] => AMP [cytosol] + arachidonyl-CoA [cytosol] + PPi [cytosol]
   Genes: SLC27A1 or SLC27A4

1246. MAR03014
   arachidonyl-CoA [cytosol] + ATP [cytosol] + H2O [cytosol] => ADP [cytosol] + arachidonyl-CoA [peroxisome] + H+ [cytosol] + Pi [cytosol]
   Genes: IDH3G or PDZD4 or ABCD1 or SLC6A8 or PNCK or DUSP9 or SSR4 or SRPK3 or BCAP31 or PLXNB3 or L1CAM
   Evidence: PMID 18619829 Closed in the default model.

1247. Fatty Acid Intracellular Transport (MAR00077), EC 2.3.1.21
   arachidonyl-CoA [cytosol] => arachidonyl-CoA [peroxisome] Closed in the default model.

1248. MAR06130
   estrone 3-sulfate [extracellular] + glutathionyl-leukotriene C4 [cytosol] + HCO3- [cytosol] => estrone 3-sulfate [cytosol] + glutathionyl-leukotriene C4 [extracellular] + HCO3- [extracellular]
   Genes: SLCO1B1
   Evidence: PMID 14579113, 11076396 Closed in the default model.

1249. MAR07944
   estrone 3-sulfate [cytosol] <=> estrone 3-sulfate [endoplasmic reticulum]

1250. Estrone-Sulphate Transport by ABCa11 (MAR09880)
   ATP [cytosol] + estrone 3-sulfate [cytosol] + H2O [cytosol] => ADP [cytosol] + estrone 3-sulfate [extracellular] + H+ [cytosol] + Pi [cytosol]
   Genes: ABCC11 Closed in the default model.

1251. MAR06129
   estrone 3-sulfate [extracellular] + HCO3- [cytosol] => estrone 3-sulfate [cytosol] + HCO3- [extracellular]
   Genes: SLCO1A2 or SLCO4A1 or SLCO1B3 or SLCO1B1 or SLCO2B1 or SLCO1C1 or SLCO3A1 Closed in the default model.

1252. MAR06131
   estrone 3-sulfate [extracellular] + HCO3- [cytosol] + S-glutathionyl-2-4-dinitrobenzene [cytosol] => estrone 3-sulfate [cytosol] + HCO3- [extracellular] + S-glutathionyl-2-4-dinitrobenzene [extracellular]
   Genes: SLCO1B1
   Evidence: PMID 14579113, 11076396 Closed in the default model.

1253. MAR06132
   estrone 3-sulfate [extracellular] + HCO3- [cytosol] + S-glutathionyl-ethacrynic acid [cytosol] => estrone 3-sulfate [cytosol] + HCO3- [extracellular] + S-glutathionyl-ethacrynic acid [extracellular]
   Genes: SLCO1B1
   Evidence: PMID 14579113, 11076396 Closed in the default model.

1254. MAR06248
   estrone 3-sulfate [extracellular] => estrone 3-sulfate [cytosol]
   Genes: SLCO2B1
   Evidence: PMID 12883891, 12856180, 11023036, 1554704, 18021224, 4553030, 793184, 8725559, 8781017, 12739169 Closed in the default model.

1255. MAR07946
   estrone 3-sulfate [extracellular] + 2 Na+ [extracellular] => estrone 3-sulfate [cytosol] + 2 Na+ [cytosol]
   Genes: SLC10A1 or SLC10A2

1256. Estrone-Sulphate Transport by ABCa8 (MAR09881)
   ATP [cytosol] + estrone 3-sulfate [extracellular] + H2O [cytosol] => ADP [cytosol] + estrone 3-sulfate [cytosol] + H+ [cytosol] + Pi [cytosol]
   Genes: ABCA8 Closed in the default model.

1257. MAR06133
   dehydroepiandrosterone sulfate [extracellular] + glutathionyl-leukotriene C4 [cytosol] + HCO3- [cytosol] => dehydroepiandrosterone sulfate [cytosol] + glutathionyl-leukotriene C4 [extracellular] + HCO3- [extracellular]
   Genes: SLCO1B1
   Evidence: PMID 14579113, 11076396 Closed in the default model.

1258. MAR07951
   dehydroepiandrosterone sulfate [cytosol] <=> dehydroepiandrosterone sulfate [endoplasmic reticulum]

1259. Dhea Transport by ABCa11 (MAR09877)
   ATP [cytosol] + dehydroepiandrosterone sulfate [cytosol] + H2O [cytosol] => ADP [cytosol] + dehydroepiandrosterone sulfate [extracellular] + H+ [cytosol] + Pi [cytosol]
   Genes: ABCC11 Closed in the default model.

1260. MAR06134
   dehydroepiandrosterone sulfate [extracellular] + HCO3- [cytosol] + S-glutathionyl-2-4-dinitrobenzene [cytosol] => dehydroepiandrosterone sulfate [cytosol] + HCO3- [extracellular] + S-glutathionyl-2-4-dinitrobenzene [extracellular]
   Genes: SLCO1B1
   Evidence: PMID 14579113, 11076396 Closed in the default model.

1261. MAR06135
   dehydroepiandrosterone sulfate [extracellular] + HCO3- [cytosol] + S-glutathionyl-ethacrynic acid [cytosol] => dehydroepiandrosterone sulfate [cytosol] + HCO3- [extracellular] + S-glutathionyl-ethacrynic acid [extracellular]
   Genes: SLCO1B1
   Evidence: PMID 14579113, 11076396 Closed in the default model.

1262. MAR06249
   dehydroepiandrosterone sulfate [extracellular] => dehydroepiandrosterone sulfate [cytosol]
   Genes: ABCC11 or SLCO2B1
   Evidence: PMID 12883891, 12856180, 11023036, 1554704, 18021224, 4553030, 793184, 8725559, 8781017, 12739169

1263. MAR08847
   dehydroepiandrosterone sulfate [extracellular] + HCO3- [cytosol] => dehydroepiandrosterone sulfate [cytosol] + HCO3- [extracellular]
   Genes: SLCO1A2 or SLCO1B3 or SLCO1B1 or SLCO2B1 Closed in the default model.

1264. MAR06139
   glutathionyl-leukotriene C4 [cytosol] + HCO3- [cytosol] + LTD4 [extracellular] => glutathionyl-leukotriene C4 [extracellular] + HCO3- [extracellular] + LTD4 [cytosol]
   Genes: SLCO1B1
   Evidence: PMID 14579113, 11076396 Closed in the default model.

1265. MAR06251
   LTD4 [cytosol] => LTD4 [extracellular]
   Evidence: PMID 12883891, 12856180, 11023036, 1554704, 18021224, 4553030, 793184, 8725559, 8781017, 12739169 Closed in the default model.

1266. MAR06140
   HCO3- [cytosol] + LTD4 [extracellular] + S-glutathionyl-2-4-dinitrobenzene [cytosol] => HCO3- [extracellular] + LTD4 [cytosol] + S-glutathionyl-2-4-dinitrobenzene [extracellular]
   Genes: SLCO1B1
   Evidence: PMID 14579113, 11076396 Closed in the default model.

1267. MAR08553
   LTD4 [cytosol] => LTD4 [endoplasmic reticulum] Closed in the default model.

1268. MAR06141
   HCO3- [cytosol] + LTD4 [extracellular] + S-glutathionyl-ethacrynic acid [cytosol] => HCO3- [extracellular] + LTD4 [cytosol] + S-glutathionyl-ethacrynic acid [extracellular]
   Genes: SLCO1B1
   Evidence: PMID 14579113, 11076396 Closed in the default model.

1269. MAR06219
   GSH [cytosol] + HCO3- [cytosol] + LTD4 [extracellular] => GSH [extracellular] + HCO3- [extracellular] + LTD4 [cytosol]
   Genes: SLCO2A1
   Evidence: PMID 11076394, 11076396, 14579113 Closed in the default model.

1270. MAR06148
   glutathionyl-leukotriene C4 [cytosol] + HCO3- [cytosol] + leukotriene A4 [extracellular] => glutathionyl-leukotriene C4 [extracellular] + HCO3- [extracellular] + leukotriene A4 [cytosol]
   Genes: SLCO1B1
   Evidence: PMID 14579113, 11076396 Closed in the default model.

1271. MAR06254
   leukotriene A4 [cytosol] => leukotriene A4 [extracellular]
   Genes: SLC22A10
   Evidence: PMID 12883891, 12856180, 11023036, 1554704, 18021224, 4553030, 793184, 8725559, 8781017, 12739169 Closed in the default model.

1272. MAR06149
   HCO3- [cytosol] + leukotriene A4 [extracellular] + S-glutathionyl-2-4-dinitrobenzene [cytosol] => HCO3- [extracellular] + leukotriene A4 [cytosol] + S-glutathionyl-2-4-dinitrobenzene [extracellular]
   Genes: SLCO1B1
   Evidence: PMID 14579113, 11076396 Closed in the default model.

1273. MAR01094
   leukotriene A4 [cytosol] => leukotriene A4 [nucleus] Closed in the default model.

1274. MAR08914
   leukotriene A4 [cytosol] => leukotriene A4 [endoplasmic reticulum] Closed in the default model.

1275. MAR06150
   HCO3- [cytosol] + leukotriene A4 [extracellular] + S-glutathionyl-ethacrynic acid [cytosol] => HCO3- [extracellular] + leukotriene A4 [cytosol] + S-glutathionyl-ethacrynic acid [extracellular]
   Genes: SLCO1B1
   Evidence: PMID 14579113, 11076396 Closed in the default model.

1276. MAR06221
   GSH [cytosol] + HCO3- [cytosol] + leukotriene A4 [extracellular] => GSH [extracellular] + HCO3- [extracellular] + leukotriene A4 [cytosol]
   Genes: SLCO2A1
   Evidence: PMID 11076394, 11076396, 14579113 Closed in the default model.

1277. MAR06151
   glutathionyl-leukotriene C4 [cytosol] + HCO3- [cytosol] + leukotriene B4 [extracellular] => glutathionyl-leukotriene C4 [extracellular] + HCO3- [extracellular] + leukotriene B4 [cytosol]
   Genes: SLCO1B1
   Evidence: PMID 14579113, 11076396 Closed in the default model.

1278. MAR06255
   leukotriene B4 [cytosol] <=> leukotriene B4 [extracellular]
   Genes: SLC22A10
   Evidence: PMID 12883891, 12856180, 11023036, 1554704, 18021224, 4553030, 793184, 8725559, 8781017, 12739169

1279. MAR06152
   HCO3- [cytosol] + leukotriene B4 [extracellular] + S-glutathionyl-2-4-dinitrobenzene [cytosol] => HCO3- [extracellular] + leukotriene B4 [cytosol] + S-glutathionyl-2-4-dinitrobenzene [extracellular]
   Genes: SLCO1B1
   Evidence: PMID 14579113, 11076396 Closed in the default model.

1280. MAR01104
   leukotriene B4 [cytosol] <=> leukotriene B4 [peroxisome]

1281. MAR08915
   leukotriene B4 [cytosol] <=> leukotriene B4 [endoplasmic reticulum]

1282. MAR06153
   HCO3- [cytosol] + leukotriene B4 [extracellular] + S-glutathionyl-ethacrynic acid [cytosol] => HCO3- [extracellular] + leukotriene B4 [cytosol] + S-glutathionyl-ethacrynic acid [extracellular]
   Genes: SLCO1B1
   Evidence: PMID 14579113, 11076396 Closed in the default model.

1283. MAR06222
   GSH [cytosol] + HCO3- [cytosol] + leukotriene B4 [extracellular] => GSH [extracellular] + HCO3- [extracellular] + leukotriene B4 [cytosol]
   Genes: SLCO2A1
   Evidence: PMID 11076394, 11076396, 14579113 Closed in the default model.

1284. MAR06157
   glutathionyl-leukotriene C4 [cytosol] + HCO3- [cytosol] + leukotriene F4 [extracellular] => glutathionyl-leukotriene C4 [extracellular] + HCO3- [extracellular] + leukotriene F4 [cytosol]
   Genes: SLCO1B1
   Evidence: PMID 14579113, 11076396 Closed in the default model.

1285. MAR06256
   leukotriene F4 [cytosol] <=> leukotriene F4 [extracellular]
   Genes: SLC22A10
   Evidence: PMID 12883891, 12856180, 11023036, 1554704, 18021224, 4553030, 793184, 8725559, 8781017, 12739169

1286. MAR06158
   HCO3- [cytosol] + leukotriene F4 [extracellular] + S-glutathionyl-2-4-dinitrobenzene [cytosol] => HCO3- [extracellular] + leukotriene F4 [cytosol] + S-glutathionyl-2-4-dinitrobenzene [extracellular]
   Genes: SLCO1B1
   Evidence: PMID 14579113, 11076396 Closed in the default model.

1287. MAR06159
   HCO3- [cytosol] + leukotriene F4 [extracellular] + S-glutathionyl-ethacrynic acid [cytosol] => HCO3- [extracellular] + leukotriene F4 [cytosol] + S-glutathionyl-ethacrynic acid [extracellular]
   Genes: SLCO1B1
   Evidence: PMID 14579113, 11076396 Closed in the default model.

1288. MAR06223
   GSH [cytosol] + HCO3- [cytosol] + leukotriene F4 [extracellular] => GSH [extracellular] + HCO3- [extracellular] + leukotriene F4 [cytosol]
   Genes: SLCO2A1
   Evidence: PMID 11076394, 11076396, 14579113 Closed in the default model.

1289. MAR06163
   glutathionyl-leukotriene C4 [cytosol] + HCO3- [cytosol] + prostaglandin A1 [extracellular] => glutathionyl-leukotriene C4 [extracellular] + HCO3- [extracellular] + prostaglandin A1 [cytosol]
   Genes: SLCO1B1
   Evidence: PMID 14579113, 11076396 Closed in the default model.

1290. MAR06259
   prostaglandin A1 [cytosol] <=> prostaglandin A1 [extracellular]
   Genes: SLC22A10
   Evidence: PMID 12883891, 12856180, 11023036, 1554704, 18021224, 4553030, 793184, 8725559, 8781017, 12739169

1291. MAR06164
   HCO3- [cytosol] + prostaglandin A1 [extracellular] + S-glutathionyl-2-4-dinitrobenzene [cytosol] => HCO3- [extracellular] + prostaglandin A1 [cytosol] + S-glutathionyl-2-4-dinitrobenzene [extracellular]
   Genes: SLCO1B1
   Evidence: PMID 14579113, 11076396 Closed in the default model.

1292. MAR06165
   HCO3- [cytosol] + prostaglandin A1 [extracellular] + S-glutathionyl-ethacrynic acid [cytosol] => HCO3- [extracellular] + prostaglandin A1 [cytosol] + S-glutathionyl-ethacrynic acid [extracellular]
   Genes: SLCO1B1
   Evidence: PMID 14579113, 11076396 Closed in the default model.

1293. MAR06224
   GSH [cytosol] + HCO3- [cytosol] + prostaglandin A1 [extracellular] => GSH [extracellular] + HCO3- [extracellular] + prostaglandin A1 [cytosol]
   Genes: SLCO2A1
   Evidence: PMID 11076394, 11076396, 14579113 Closed in the default model.

1294. MAR06166
   glutathionyl-leukotriene C4 [cytosol] + HCO3- [cytosol] + prostaglandin A2 [extracellular] => glutathionyl-leukotriene C4 [extracellular] + HCO3- [extracellular] + prostaglandin A2 [cytosol]
   Genes: SLCO1B1
   Evidence: PMID 14579113, 11076396 Closed in the default model.

1295. MAR06260
   prostaglandin A2 [cytosol] => prostaglandin A2 [extracellular]
   Evidence: PMID 12883891, 12856180, 11023036, 1554704, 18021224, 4553030, 793184, 8725559, 8781017, 12739169 Closed in the default model.

1296. MAR06167
   HCO3- [cytosol] + prostaglandin A2 [extracellular] + S-glutathionyl-2-4-dinitrobenzene [cytosol] => HCO3- [extracellular] + prostaglandin A2 [cytosol] + S-glutathionyl-2-4-dinitrobenzene [extracellular]
   Genes: SLCO1B1
   Evidence: PMID 14579113, 11076396 Closed in the default model.

1297. Transport of Prostaglandin A2, Lactate Antiport (MAR10022)
   L-lactate [extracellular] + prostaglandin A2 [cytosol] <=> L-lactate [cytosol] + prostaglandin A2 [extracellular]
   Evidence: PMID 11997326

1298. MAR06048
   butyrate [extracellular] + L-lactate [cytosol] => butyrate [cytosol] + L-lactate [extracellular]
   Genes: SLC16A8 or SLC16A6 or SLC16A7 or SLC16A3 or SLC16A1 or SLC16A4 or SLC16A5
   Evidence: PMID 12739169 Closed in the default model.

1299. MAR06051
   butyrate [cytosol] + retinoate [extracellular] => butyrate [extracellular] + retinoate [cytosol]
   Genes: SLC16A8 or SLC16A6 or SLC16A7 or SLC16A3 or SLC16A1 or SLC16A4 or SLC16A5
   Evidence: PMID 12739169 Closed in the default model.

1300. MAR06034
   acetate [cytosol] + butyrate [extracellular] => acetate [extracellular] + butyrate [cytosol]
   Genes: SLC16A8 or SLC16A6 or SLC16A7 or SLC16A3 or SLC16A1 or SLC16A4 or SLC16A5
   Evidence: PMID 12739169 Closed in the default model.

1301. Butyrate Mitochondrial Transport via Proton Symport, Reversible (MAR00097)
   butyrate [cytosol] + H+ [cytosol] <=> H+ [mitochondria] + butyrate [mitochondria]
   Genes: SLC16A1

1302. Butyrate Transport by Smct1 (MAR09874)
   butyrate [extracellular] + Na+ [extracellular] <=> butyrate [cytosol] + Na+ [cytosol]
   Genes: SLC5A8

1303. Butyrate Transport via Proton Symport, Reversible (MAR11396)
   butyrate [extracellular] + H+ [extracellular] <=> butyrate [cytosol] + H+ [cytosol]
   Genes: SLC16A1
   Evidence: PMID 10510291, 11827462, 12739169, 7835905, 8476015, 9508842, 9649795, 9824713

1304. MAR06046
   acetoacetate [cytosol] + butyrate [extracellular] => acetoacetate [extracellular] + butyrate [cytosol]
   Genes: SLC16A8 or SLC16A6 or SLC16A7 or SLC16A3 or SLC16A1 or SLC16A4 or SLC16A5
   Evidence: PMID 12739169 Closed in the default model.

1305. MAR06052
   (R)-3-hydroxybutanoate [cytosol] + butyrate [extracellular] => (R)-3-hydroxybutanoate [extracellular] + butyrate [cytosol]
   Genes: SLC16A8 or SLC16A6 or SLC16A7 or SLC16A3 or SLC16A1 or SLC16A4 or SLC16A5
   Evidence: PMID 12739169 Closed in the default model.

1306. MAR08721
   retinoate [cytosol] => retinoate [extracellular] Closed in the default model.

1307. MAR06013
   2-hydroxybutyrate [cytosol] + retinoate [extracellular] => 2-hydroxybutyrate [extracellular] + retinoate [cytosol]
   Genes: SLC16A8 or SLC16A6 or SLC16A7 or SLC16A3 or SLC16A1 or SLC16A4 or SLC16A5
   Evidence: PMID 12739169 Closed in the default model.

1308. MAR08722
   retinoate [cytosol] => retinoate [endoplasmic reticulum]

1309. MAR06049
   L-lactate [cytosol] + retinoate [extracellular] => L-lactate [extracellular] + retinoate [cytosol]
   Genes: SLC16A8 or SLC16A6 or SLC16A7 or SLC16A3 or SLC16A1 or SLC16A4 or SLC16A5
   Evidence: PMID 12739169 Closed in the default model.

1310. MAR08515
   L-lactate [extracellular] + Na+ [extracellular] => L-lactate [cytosol] + Na+ [cytosol]
   Genes: SLC5A8 Closed in the default model.

1311. MAR09622
   L-lactate [cytosol] + urate [extracellular] => L-lactate [extracellular] + urate [cytosol]
   Genes: SLC22A12 Closed in the default model.

1312. Transport of 15-Keto-Prostaglandin F2A, Lactate Antiport (MAR09964), EC 3.1.1.4
   L-lactate [extracellular] + 15-Keto-Prostaglandin F2A [cytosol] <=> L-lactate [cytosol] + 15-Keto-Prostaglandin F2A [extracellular]
   Evidence: PMID 11997326

1313. MAR05411
   H+ [cytosol] + L-lactate [cytosol] <=> H+ [mitochondria] + L-lactate [mitochondria]
   Genes: SLC16A1
   Evidence: PMID 12811560, 18305372

1314. MAR03007
   H+ [cytosol] + L-lactate [cytosol] <=> H+ [peroxisome] + L-lactate [peroxisome]
   Genes: SLC16A1
   Evidence: PMID 12739169, 18305372

1315. Lactate Transport (MAR08977)
   L-lactate [peroxisome] => L-lactate [cytosol]
   Evidence: PMID 17173541 Closed in the default model.

1316. Transport of L-Lactate via Diffusion, Mitochondrial (MAR01485), EC 2.3.1.21
   L-lactate [cytosol] => L-lactate [mitochondria]
   Genes: AQP9
   Evidence: PMID 12096044, 16126913, 9733774 Closed in the default model.

1317. Transport of Prostaglandin J2, Lactate Antiport (MAR10134)
   L-lactate [extracellular] + prostaglandin J2 [cytosol] <=> L-lactate [cytosol] + prostaglandin J2 [extracellular]
   Evidence: PMID 11997326

1318. Transport of Prostaglandin E3, Lactate Antiport (MAR10138)
   L-lactate [extracellular] + prostaglandin E3 [cytosol] <=> L-lactate [cytosol] + prostaglandin E3 [extracellular]
   Evidence: PMID 11997326

1319. Transport of 6-Oxo-Prostaglandin F1Alpha, Lactate Antiport (MAR10152)
   6-oxo-prostaglandin F1alpha [cytosol] + L-lactate [extracellular] <=> L-lactate [cytosol] + 6-oxo-prostaglandin F1alpha [extracellular]
   Evidence: PMID 11997326

1320. Transport of 15-Deoxy-Pgd2, Antiport with Lactate (MAR10168)
   15-deoxy-PGD2 [cytosol] + L-lactate [extracellular] <=> L-lactate [cytosol] + 15-deoxy-PGD2 [extracellular]
   Evidence: PMID 11997326

1321. MAR06193
   glutathionyl-leukotriene C4 [cytosol] + HCO3- [cytosol] + prostaglandin E3 [extracellular] => glutathionyl-leukotriene C4 [extracellular] + HCO3- [extracellular] + prostaglandin E3 [cytosol]
   Genes: SLCO1B1
   Evidence: PMID 14579113, 11076396 Closed in the default model.

1322. MAR06269
   prostaglandin E3 [cytosol] => prostaglandin E3 [extracellular]
   Evidence: PMID 12883891, 12856180, 11023036, 1554704, 18021224, 4553030, 793184, 8725559, 8781017, 12739169 Closed in the default model.

1323. MAR06194
   HCO3- [cytosol] + prostaglandin E3 [extracellular] + S-glutathionyl-2-4-dinitrobenzene [cytosol] => HCO3- [extracellular] + prostaglandin E3 [cytosol] + S-glutathionyl-2-4-dinitrobenzene [extracellular]
   Genes: SLCO1B1
   Evidence: PMID 14579113, 11076396 Closed in the default model.

1324. Transport of Prostaglandin E3, Intracellular (MAR10139)
   prostaglandin E3 [nucleus] <=> prostaglandin E3 [cytosol]

1325. MAR06195
   HCO3- [cytosol] + prostaglandin E3 [extracellular] + S-glutathionyl-ethacrynic acid [cytosol] => HCO3- [extracellular] + prostaglandin E3 [cytosol] + S-glutathionyl-ethacrynic acid [extracellular]
   Genes: SLCO1B1
   Evidence: PMID 14579113, 11076396 Closed in the default model.

1326. MAR06234
   GSH [cytosol] + HCO3- [cytosol] + prostaglandin E3 [extracellular] => GSH [extracellular] + HCO3- [extracellular] + prostaglandin E3 [cytosol]
   Genes: SLCO2A1
   Evidence: PMID 11076394, 11076396, 14579113 Closed in the default model.

1327. MAR05446
   ATP [cytosol] + H2O [cytosol] + urate [cytosol] => ADP [cytosol] + H+ [cytosol] + Pi [cytosol] + urate [extracellular]
   Genes: ABCC4
   Evidence: PMID 16586096 Closed in the default model.

1328. MAR09198
   urate [extracellular] => urate [cytosol]
   Genes: SLC2A9 Closed in the default model.

1329. MAR06053
   (R)-3-hydroxybutanoate [cytosol] + retinoate [extracellular] => (R)-3-hydroxybutanoate [extracellular] + retinoate [cytosol]
   Genes: SLC16A8 or SLC16A6 or SLC16A7 or SLC16A3 or SLC16A1 or SLC16A4 or SLC16A5
   Evidence: PMID 12739169 Closed in the default model.

1330. MAR06168
   HCO3- [cytosol] + prostaglandin A2 [extracellular] + S-glutathionyl-ethacrynic acid [cytosol] => HCO3- [extracellular] + prostaglandin A2 [cytosol] + S-glutathionyl-ethacrynic acid [extracellular]
   Genes: SLCO1B1
   Evidence: PMID 14579113, 11076396 Closed in the default model.

1331. MAR06225
   GSH [cytosol] + HCO3- [cytosol] + prostaglandin A2 [extracellular] => GSH [extracellular] + HCO3- [extracellular] + prostaglandin A2 [cytosol]
   Genes: SLCO2A1
   Evidence: PMID 11076394, 11076396, 14579113 Closed in the default model.

1332. MAR06169
   glutathionyl-leukotriene C4 [cytosol] + HCO3- [cytosol] + prostaglandin B1 [extracellular] => glutathionyl-leukotriene C4 [extracellular] + HCO3- [extracellular] + prostaglandin B1 [cytosol]
   Genes: SLCO1B1
   Evidence: PMID 14579113, 11076396 Closed in the default model.

1333. MAR06261
   prostaglandin B1 [cytosol] => prostaglandin B1 [extracellular]
   Genes: SLC22A10
   Evidence: PMID 12883891, 12856180, 11023036, 1554704, 18021224, 4553030, 793184, 8725559, 8781017, 12739169 Closed in the default model.

1334. MAR06170
   HCO3- [cytosol] + prostaglandin B1 [extracellular] + S-glutathionyl-2-4-dinitrobenzene [cytosol] => HCO3- [extracellular] + prostaglandin B1 [cytosol] + S-glutathionyl-2-4-dinitrobenzene [extracellular]
   Genes: SLCO1B1
   Evidence: PMID 14579113, 11076396 Closed in the default model.

1335. MAR06171
   HCO3- [cytosol] + prostaglandin B1 [extracellular] + S-glutathionyl-ethacrynic acid [cytosol] => HCO3- [extracellular] + prostaglandin B1 [cytosol] + S-glutathionyl-ethacrynic acid [extracellular]
   Genes: SLCO1B1
   Evidence: PMID 14579113, 11076396 Closed in the default model.

1336. MAR06226
   GSH [cytosol] + HCO3- [cytosol] + prostaglandin B1 [extracellular] => GSH [extracellular] + HCO3- [extracellular] + prostaglandin B1 [cytosol]
   Genes: SLCO2A1
   Evidence: PMID 11076394, 11076396, 14579113 Closed in the default model.

1337. MAR06172
   glutathionyl-leukotriene C4 [cytosol] + HCO3- [cytosol] + prostaglandin B2 [extracellular] => glutathionyl-leukotriene C4 [extracellular] + HCO3- [extracellular] + prostaglandin B2 [cytosol]
   Genes: SLCO1B1
   Evidence: PMID 14579113, 11076396 Closed in the default model.

1338. MAR06262
   prostaglandin B2 [cytosol] <=> prostaglandin B2 [extracellular]
   Genes: SLC22A10
   Evidence: PMID 12883891, 12856180, 11023036, 1554704, 18021224, 4553030, 793184, 8725559, 8781017, 12739169

1339. MAR06173
   HCO3- [cytosol] + prostaglandin B2 [extracellular] + S-glutathionyl-2-4-dinitrobenzene [cytosol] => HCO3- [extracellular] + prostaglandin B2 [cytosol] + S-glutathionyl-2-4-dinitrobenzene [extracellular]
   Genes: SLCO1B1
   Evidence: PMID 14579113, 11076396 Closed in the default model.

1340. MAR06174
   HCO3- [cytosol] + prostaglandin B2 [extracellular] + S-glutathionyl-ethacrynic acid [cytosol] => HCO3- [extracellular] + prostaglandin B2 [cytosol] + S-glutathionyl-ethacrynic acid [extracellular]
   Genes: SLCO1B1
   Evidence: PMID 14579113, 11076396 Closed in the default model.

1341. MAR06227
   GSH [cytosol] + HCO3- [cytosol] + prostaglandin B2 [extracellular] => GSH [extracellular] + HCO3- [extracellular] + prostaglandin B2 [cytosol]
   Genes: SLCO2A1
   Evidence: PMID 11076394, 11076396, 14579113 Closed in the default model.

1342. MAR06175
   glutathionyl-leukotriene C4 [cytosol] + HCO3- [cytosol] + prostaglandin C1 [extracellular] => glutathionyl-leukotriene C4 [extracellular] + HCO3- [extracellular] + prostaglandin C1 [cytosol]
   Genes: SLCO1B1
   Evidence: PMID 14579113, 11076396 Closed in the default model.

1343. MAR06263
   prostaglandin C1 [cytosol] => prostaglandin C1 [extracellular]
   Genes: SLC22A10
   Evidence: PMID 12883891, 12856180, 11023036, 1554704, 18021224, 4553030, 793184, 8725559, 8781017, 12739169 Closed in the default model.

1344. MAR06176
   HCO3- [cytosol] + prostaglandin C1 [extracellular] + S-glutathionyl-2-4-dinitrobenzene [cytosol] => HCO3- [extracellular] + prostaglandin C1 [cytosol] + S-glutathionyl-2-4-dinitrobenzene [extracellular]
   Genes: SLCO1B1
   Evidence: PMID 14579113, 11076396 Closed in the default model.

1345. MAR06177
   HCO3- [cytosol] + prostaglandin C1 [extracellular] + S-glutathionyl-ethacrynic acid [cytosol] => HCO3- [extracellular] + prostaglandin C1 [cytosol] + S-glutathionyl-ethacrynic acid [extracellular]
   Genes: SLCO1B1
   Evidence: PMID 14579113, 11076396 Closed in the default model.

1346. MAR06228
   GSH [cytosol] + HCO3- [cytosol] + prostaglandin C1 [extracellular] => GSH [extracellular] + HCO3- [extracellular] + prostaglandin C1 [cytosol]
   Genes: SLCO2A1
   Evidence: PMID 11076394, 11076396, 14579113 Closed in the default model.

1347. MAR06178
   glutathionyl-leukotriene C4 [cytosol] + HCO3- [cytosol] + prostaglandin C2 [extracellular] => glutathionyl-leukotriene C4 [extracellular] + HCO3- [extracellular] + prostaglandin C2 [cytosol]
   Genes: SLCO1B1
   Evidence: PMID 14579113, 11076396 Closed in the default model.

1348. MAR06264
   prostaglandin C2 [cytosol] => prostaglandin C2 [extracellular]
   Genes: SLC22A10
   Evidence: PMID 12883891, 12856180, 11023036, 1554704, 18021224, 4553030, 793184, 8725559, 8781017, 12739169 Closed in the default model.

1349. MAR06179
   HCO3- [cytosol] + prostaglandin C2 [extracellular] + S-glutathionyl-2-4-dinitrobenzene [cytosol] => HCO3- [extracellular] + prostaglandin C2 [cytosol] + S-glutathionyl-2-4-dinitrobenzene [extracellular]
   Genes: SLCO1B1
   Evidence: PMID 14579113, 11076396 Closed in the default model.

1350. MAR06180
   HCO3- [cytosol] + prostaglandin C2 [extracellular] + S-glutathionyl-ethacrynic acid [cytosol] => HCO3- [extracellular] + prostaglandin C2 [cytosol] + S-glutathionyl-ethacrynic acid [extracellular]
   Genes: SLCO1B1
   Evidence: PMID 14579113, 11076396 Closed in the default model.

1351. MAR06229
   GSH [cytosol] + HCO3- [cytosol] + prostaglandin C2 [extracellular] => GSH [extracellular] + HCO3- [extracellular] + prostaglandin C2 [cytosol]
   Genes: SLCO2A1
   Evidence: PMID 11076394, 11076396, 14579113 Closed in the default model.

1352. MAR06181
   glutathionyl-leukotriene C4 [cytosol] + HCO3- [cytosol] + prostaglandin D1 [extracellular] => glutathionyl-leukotriene C4 [extracellular] + HCO3- [extracellular] + prostaglandin D1 [cytosol]
   Genes: SLCO1B1
   Evidence: PMID 14579113, 11076396 Closed in the default model.

1353. MAR06265
   prostaglandin D1 [cytosol] => prostaglandin D1 [extracellular]
   Genes: SLC22A10
   Evidence: PMID 12883891, 12856180, 11023036, 1554704, 18021224, 4553030, 793184, 8725559, 8781017, 12739169 Closed in the default model.

1354. MAR06182
   HCO3- [cytosol] + prostaglandin D1 [extracellular] + S-glutathionyl-2-4-dinitrobenzene [cytosol] => HCO3- [extracellular] + prostaglandin D1 [cytosol] + S-glutathionyl-2-4-dinitrobenzene [extracellular]
   Genes: SLCO1B1
   Evidence: PMID 14579113, 11076396 Closed in the default model.

1355. MAR06183
   HCO3- [cytosol] + prostaglandin D1 [extracellular] + S-glutathionyl-ethacrynic acid [cytosol] => HCO3- [extracellular] + prostaglandin D1 [cytosol] + S-glutathionyl-ethacrynic acid [extracellular]
   Genes: SLCO1B1
   Evidence: PMID 14579113, 11076396 Closed in the default model.

1356. MAR06230
   GSH [cytosol] + HCO3- [cytosol] + prostaglandin D1 [extracellular] => GSH [extracellular] + HCO3- [extracellular] + prostaglandin D1 [cytosol]
   Genes: SLCO2A1
   Evidence: PMID 11076394, 11076396, 14579113 Closed in the default model.

1357. MAR06184
   glutathionyl-leukotriene C4 [cytosol] + HCO3- [cytosol] + prostaglandin D2 [extracellular] => glutathionyl-leukotriene C4 [extracellular] + HCO3- [extracellular] + prostaglandin D2 [cytosol]
   Genes: SLCO1B1
   Evidence: PMID 14579113, 11076396 Closed in the default model.

1358. MAR01331
   prostaglandin D2 [cytosol] => prostaglandin D2 [endoplasmic reticulum] Closed in the default model.

1359. MAR06187
   glutathionyl-leukotriene C4 [cytosol] + HCO3- [cytosol] + prostaglandin D3 [extracellular] => glutathionyl-leukotriene C4 [extracellular] + HCO3- [extracellular] + prostaglandin D3 [cytosol]
   Genes: SLCO1B1
   Evidence: PMID 14579113, 11076396 Closed in the default model.

1360. MAR06267
   prostaglandin D3 [cytosol] => prostaglandin D3 [extracellular]
   Genes: SLC22A10
   Evidence: PMID 12883891, 12856180, 11023036, 1554704, 18021224, 4553030, 793184, 8725559, 8781017, 12739169 Closed in the default model.

1361. MAR06188
   HCO3- [cytosol] + prostaglandin D3 [extracellular] + S-glutathionyl-2-4-dinitrobenzene [cytosol] => HCO3- [extracellular] + prostaglandin D3 [cytosol] + S-glutathionyl-2-4-dinitrobenzene [extracellular]
   Genes: SLCO1B1
   Evidence: PMID 14579113, 11076396 Closed in the default model.

1362. MAR06189
   HCO3- [cytosol] + prostaglandin D3 [extracellular] + S-glutathionyl-ethacrynic acid [cytosol] => HCO3- [extracellular] + prostaglandin D3 [cytosol] + S-glutathionyl-ethacrynic acid [extracellular]
   Genes: SLCO1B1
   Evidence: PMID 14579113, 11076396 Closed in the default model.

1363. MAR06232
   GSH [cytosol] + HCO3- [cytosol] + prostaglandin D3 [extracellular] => GSH [extracellular] + HCO3- [extracellular] + prostaglandin D3 [cytosol]
   Genes: SLCO2A1
   Evidence: PMID 11076394, 11076396, 14579113 Closed in the default model.

1364. MAR06190
   glutathionyl-leukotriene C4 [cytosol] + HCO3- [cytosol] + prostaglandin E1 [extracellular] => glutathionyl-leukotriene C4 [extracellular] + HCO3- [extracellular] + prostaglandin E1 [cytosol]
   Genes: SLCO1B1
   Evidence: PMID 14579113, 11076396 Closed in the default model.

1365. MAR08934
   ATP [cytosol] + H2O [cytosol] + prostaglandin E1 [cytosol] => ADP [cytosol] + H+ [cytosol] + Pi [cytosol] + prostaglandin E1 [extracellular]
   Genes: ABCC4 Closed in the default model.

1366. MAR06191
   HCO3- [cytosol] + prostaglandin E1 [extracellular] + S-glutathionyl-2-4-dinitrobenzene [cytosol] => HCO3- [extracellular] + prostaglandin E1 [cytosol] + S-glutathionyl-2-4-dinitrobenzene [extracellular]
   Genes: SLCO1B1
   Evidence: PMID 14579113, 11076396 Closed in the default model.

1367. MAR06192
   HCO3- [cytosol] + prostaglandin E1 [extracellular] + S-glutathionyl-ethacrynic acid [cytosol] => HCO3- [extracellular] + prostaglandin E1 [cytosol] + S-glutathionyl-ethacrynic acid [extracellular]
   Genes: SLCO1B1
   Evidence: PMID 14579113, 11076396 Closed in the default model.

1368. MAR06233
   GSH [cytosol] + HCO3- [cytosol] + prostaglandin E1 [extracellular] => GSH [extracellular] + HCO3- [extracellular] + prostaglandin E1 [cytosol]
   Genes: SLCO2A1
   Evidence: PMID 11076394, 11076396, 14579113 Closed in the default model.

1369. MAR06268
   prostaglandin E1 [extracellular] => prostaglandin E1 [cytosol]
   Genes: SLCO2A1 or SLCO3A1
   Evidence: PMID 12883891, 12856180, 11023036, 1554704, 18021224, 4553030, 793184, 8725559, 8781017, 12739169